One subsystem of SRR9274842.asm1 (Gibbons-Lab/2021_microbiome_course_data), a genome-scale metabolic model of an organism or community that the file does not name: 19 reactions and 21 genes.
The model file names no subsystems; reactions are grouped by the subsystem or pathway that their identifiers have in BiGG, VMH, KEGG or MetaCyc, so a group may be only a fragment of its pathway.

reaction | equation | compartment | EC | gene rule | PMID
Alkaline phosphatase  Dihydroneopterin | 2-Amino-4-hydroxy-6-(erythro-1,2,3-trihydroxypropyl)dihydropteridine triphosphate + 3 H2O → Dihydroneopterin + 2 H+ + 3 Phosphate | cytosol | 3.1.3.1 | k141_359_29 | -
Folate reductase | Folate + NADPH + H+ → 7,8-Dihydrofolate + NADP+ | cytosol | 1.5.1.3 | k141_364_266 | -
Formimidoyltransferase cyclodeaminase reversible | 5-Formiminotetrahydrofolate + 2 H+ → 5,10-Methenyltetrahydrofolate + Ammonium | cytosol | 4.3.1.4 | k141_391_69 or k141_391_72 | -
Methenyltetrahydrofolate cyclohydrolase | H2O + 5,10-Methenyltetrahydrofolate ⇌ 10-Formyltetrahydrofolate + H+ | cytosol | 1.5.1.15, 3.5.4.9 | k141_137_63 or k141_391_72 or k141_9_17 | -
Formyltetrahydrofolate deformylase | 10-Formyltetrahydrofolate + H2O → Formate + H+ + 5,6,7,8-Tetrahydrofolate | cytosol | 3.5.1.10 | k141_446_7 | -
Formate-tetrahydrofolate ligase | ATP + Formate + 5,6,7,8-Tetrahydrofolate → 10-Formyltetrahydrofolate + ADP + Phosphate | cytosol | 6.3.4.3 | k141_137_63 or k141_9_17 | -
Glycine Cleavage System | Glycine + NAD+ + 5,6,7,8-Tetrahydrofolate → CO2 + 5,10-Methylenetetrahydrofolate + NADH + Ammonium | cytosol | 1.4.4.2, 1.8.1.4, 2.1.2.10 | k141_452_55 or (k141_105_227 and k141_137_67 and k141_332_58 and k141_452_55) | -
Methylenetetrahydrofolate dehydrogenase (NADP) | 5,10-Methylenetetrahydrofolate + NADP+ ⇌ 5,10-Methenyltetrahydrofolate + NADPH | cytosol | 1.5.1.5 | k141_137_63 or k141_9_17 | -
Methenyltetrahydrofolate cyclohydrolase | H2O + 5,10-Methenyltetrahydrofolate → 10-Formyltetrahydrofolate + H+ | cytosol | 1.5.1.15, 3.5.4.9 | k141_9_17 | -
Tetrahydrofolate aminomethyltransferase | H2O + 5,10-Methenyltetrahydrofolate → 5-Formyltetrahydrofolate + H+ | cytosol | 2.1.2.10 | k141_100_114 | -
Aminomethyltransferase | 5-Formyltetrahydrofolate + H+ → H2O + 5,10-Methenyltetrahydrofolate | cytosol | 2.1.2.10 | k141_332_58 | -
5 formethyltetrahydrofolate cyclo ligase | 5-Formyltetrahydrofolate + ATP → ADP + 5,10-Methenyltetrahydrofolate + Phosphate | cytosol | 6.3.3.2 | k141_556_108 | -
5-Formyltetrahydrofolate | 5-Formyltetrahydrofolate + L-Glutamate → N-Formyl-L-glutamate + 5,6,7,8-Tetrahydrofolate | cytosol | 2.1.2.5 | k141_391_69 | -
Methylenetetrahydrofolate dehydrogenase  NAD | 5,10-Methylenetetrahydrofolate + NAD+ → 5,10-Methenyltetrahydrofolate + NADH | cytosol | 1.5.1.15 | k141_9_17 | -
5,10-methylenetetrahydrofolate reductase (NADH) | 2 H+ + 5,10-Methylenetetrahydrofolate + NADH → 5-Methyltetrahydrofolate + NAD+ | cytosol | 1.5.1.20 | k141_364_156 | -
5 10 methylenetetrahydrofolatereductase  NADPH | 2 H+ + 5,10-Methylenetetrahydrofolate + NADPH → 5-Methyltetrahydrofolate + NADP+ | cytosol | 1.5.1.20 | k141_358_24 or k141_550_66 | -
Glycolaldehyde dehydrogenase | Glycolaldehyde + H2O + NAD+ → Glycolate + 2 H+ + NADH | cytosol | 1.2.1.21 | k141_364_115 or k141_503_31 | -
2-amino-4-hydroxy-6-hydroxymethyldihydropteridine diphosphokinase | 2 Amino 4 hydroxy 6 hydroxymethyl 7 8 dihydropteridine + ATP → 2 Amino 4 hydroxy 6 hydroxymethyl 7 8 dihydropteridine diphosphate + AMP + H+ | cytosol | - | k141_105_290 or k141_362_55 or k141_362_7 | -
Dihydropteroate synthase | 2 Amino 4 hydroxy 6 hydroxymethyl 7 8 dihydropteridine diphosphate + 4-Aminobenzoate → Dihydropteroate + Diphosphate | cytosol | 2.5.1.15 | k141_362_55 | -

Subsystem: Folate Metabolism